Gut microbiome atlas model msp_0048: Phenylalanine, tyrosine and tryptophan biosynthesis
Organism: [Eubacterium] sp. CAG:38 (metagenomic species pangenome msp_0048)
18 reactions.
The model file names no subsystems; reactions are grouped by the subsystem or pathway that their identifiers have in BiGG, VMH, KEGG or MetaCyc, so a group may be only a fragment of its pathway.

1. L-Serine hydro-lyase (adding indoleglycerol-phosphate) (rxn00474), EC 4.2.1.20
   L-Serine + indol -> H2O + L-Tryptophan  (cytosol)

2. L-Arogenate hydro-lyase (decarboxylating) (rxn00490), EC 4.2.1.51, 4.2.1.91
   H+ + Pretyrosine -> H2O + CO2 + L-Phenylalanine  (cytosol)

3. Phosphoenolpyruvate:D-erythrose-4-phosphate (rxn01332), EC 2.5.1.54, 4.1.2.15
   H2O + Phosphoenolpyruvate + D-Erythrose4-phosphate -> Phosphate + H+ + DAHP  (cytosol)

4. 2-Dehydro-3-deoxy-D-arabino-heptonate 7-phosphate phosphate-lyase (rxn02212), EC 4.2.3.4, 4.6.1.3
   DAHP -> Phosphate + H+ + 5-Dehydroquinate  (cytosol)

5. 3-Dehydroquinate hydro-lyase (rxn02213), EC 4.2.1.10
   5-Dehydroquinate -> H2O + 3-Dehydroshikimate  (cytosol)

6. Shikimate:NADP+ 5-oxidoreductase (rxn01740), EC 1.1.1.25, 1.1.1.282
   NADP + Shikimate <-> NADPH + H+ + 3-Dehydroshikimate  (cytosol)

7. (1S,2R)-1-C-(indol-3-yl)glycerol 3-phosphate (rxn01682), EC 4.1.2.8, 4.2.1.20
   Glyceraldehyde3-phosphate + indol -> Indoleglycerol phosphate  (cytosol)

8. ATP:shikimate 3-phosphotransferase (rxn01739), EC 2.7.1.71
   ATP + Shikimate -> ADP + 3-phosphoshikimate  (cytosol)

9. Phosphoenolpyruvate:3-phosphoshikimate (rxn02476), EC 2.5.1.19
   Phosphoenolpyruvate + 3-phosphoshikimate <-> Phosphate + H+ + 5-O--1-Carboxyvinyl-3-phosphoshikimate  (cytosol)

10. 5-O-(1-Carboxyvinyl)-3-phosphoshikimate phosphate-lyase (rxn01255), EC 4.2.3.5
   5-O--1-Carboxyvinyl-3-phosphoshikimate -> Phosphate + H+ + Chorismate  (cytosol)

11. Chorismate pyruvate-lyase (amino-accepting) (rxn00726), EC 4.1.3.27
   NH3 + Chorismate -> H2O + Pyruvate + H+ + Anthranilate  (cytosol)

12. N-(5-Phospho-D-ribosyl)anthranilate:pyrophosphate (rxn00791), EC 2.4.2.18
   Anthranilate + PRPP -> PPi + N-5-phosphoribosyl-anthranilate  (cytosol)

13. N-(5-Phospho-beta-D-ribosyl)anthranilate ketol-isomerase (rxn02508), EC 5.3.1.24
   N-5-phosphoribosyl-anthranilate <-> 1-(2-carboxyphenylamino)-1-deoxyribulose 5-phosphate  (cytosol)

14. 1-(2-Carboxyphenylamino)-1-deoxy-D-ribulose-5-phosphate (rxn02507), EC 4.1.1.48
   H+ + 1-(2-carboxyphenylamino)-1-deoxyribulose 5-phosphate -> H2O + CO2 + Indoleglycerol phosphate  (cytosol)

15. Chorismate pyruvate-lyase (amino-accepting) (rxn00727), EC 4.1.3.27
   L-Glutamine + Chorismate -> Pyruvate + L-Glutamate + H+ + Anthranilate  (cytosol)

16. Chorismate pyruvatemutase (rxn01256), EC 5.4.99.5
   Chorismate -> Prephenate  (cytosol)

17. Prephenate hydro-lyase (decarboxylating) (rxn01000), EC 4.2.1.51, 4.2.1.91
   H+ + Prephenate -> H2O + CO2 + Phenylpyruvate  (cytosol)

18. Prephenate:NAD+ oxidoreductase(decarboxylating) (rxn01268), EC 1.3.1.12, 1.3.1.43, 1.3.1.52
   NAD + Prephenate -> NADH + CO2 + p-hydroxyphenylpyruvate  (cytosol)